Phenylalanine metabolism in Oxalobacter formigenes 2 (metagenomic species pangenome msp_1631)
Subsystem of Gut microbiome atlas model msp_1631, a genome-scale metabolic model of Oxalobacter formigenes 2 (metagenomic species pangenome msp_1631). It holds 4 reactions.
The model file names no subsystems; reactions are grouped by the subsystem or pathway that their identifiers have in BiGG, VMH, KEGG or MetaCyc, so a group may be only a fragment of its pathway.

1. L-Phenylalanine:2-oxoglutarate aminotransferase (rxn00493), EC 2.6.1.1, 2.6.1.1, 2.6.1.9, 2.6.1.5, 2.6.1.57, 2.6.1.58, 2.6.1.9
   2-Oxoglutarate + L-Phenylalanine <-> L-Glutamate + Phenylpyruvate  (cytosol)

2. Phenylacetaldehyde:NAD+ oxidoreductase (rxn01840), EC 1.2.1.39, 1.2.1.5
   NADH + H+ + PACT -> H2O + NAD + alpha-Tolualdehyde  (cytosol)

3. 2-oxopent-4-enoate hydratase (rxn01893), EC 4.2.1.80
   H2O + Oxopent-4-enoate -> 4-Hydroxy-2-oxovalerate  (cytosol)

4. (3S)-3-hydroxyacyl-CoA hydro-lyase (rxn04751), EC 4.2.1.17
   H2O + 5-Carboxy-2-pentenoyl-CoA -> (3S)-3-Hydroxyadipyl-CoA  (cytosol)